Path2Models BMID000000142136: Selenocompound metabolism
Organism: Mycobacterium tuberculosis (strain CCDC5180)
8 reactions and 9 genes.
The model assigns no subsystems; reactions are grouped by the KEGG pathway of their KEGG reaction, so a group may be only a fragment of its pathway. Arrows are two-way because the pipeline did not curate directions.

- 2 H(+) + 3 H2O + 3 NADP(+) + hydrogen selenide ⇌ 5 H(+) + selenous acid + 3 NADPH in the intracellular. Hydrogen selenide:NADP+ oxidoreductase (EC 1.8.1.2, 1.8.1.9), encoded by CCDC5180_3583.
- H(+) + L-alanine zwitterion + an oxidized electron acceptor + hydrogen selenide ⇌ AH2 + L-selenocysteine zwitterion in the intracellular. L-selenocysteine selenide-lyase (L-alanine-forming) (EC 4.4.1.16), encoded by CCDC5180_1350.
- 2 H(+) + selenic acid + ATP ⇌ 2 H(+) + diphosphate(3-) + adenosine 5'-phosphoselenate in the intracellular. ATP:selenate adenylyltransferase (EC 2.7.7.4), encoded by CCDC5180_1180 or CCDC5180_1181.
- diphosphate(3-) + AMP + Sem-tRNA(Met) ⇌ L-selenomethionine + ATP + tRNA(Met) in the intracellular. Selenomethionine:tRNAMet ligase (AMP-forming) (EC 6.1.1.10), encoded by CCDC5180_0923.
- 5 H(+) + L-selenomethionine + tetrahydropteroyltri-L-glutamate(4-) ⇌ 5 H(+) + selenohomocysteine + 5-methyltetrahydropteroyltri-L-glutamate(4-) in the intracellular. 5-methyltetrahydropteroyltri-L-glutamate:L-selenohomocysteine Se-methyltransferase (EC 2.1.1.13, 2.1.1.14), encoded by CCDC5180_1038 or CCDC5180_1938.
- 2 H(+) + NH4(+) + pyruvate + selenohomocysteine ⇌ 2 H(+) + L-selenocystathionine + H2O in the intracellular. Selenocystathionine L-homocysteine-lyase (deaminating) (EC 4.4.1.8), encoded by CCDC5180_0066 or CCDC5180_2093.
- H2O + Se-methyl-L-selenocysteine zwitterion ⇌ NH4(+) + pyruvate + methylselenol in the intracellular. Se-methyl-L-selenocysteine methaneselenol-lyase (deaminating; pyruvate-forming) (EC 4.4.1.16), encoded by CCDC5180_1350.
- 2 H2O + 2 NADP(+) + methylselenol ⇌ 2 H(+) + Methylselenic acid + 2 NADPH in the intracellular. methaneselenol:NADP+ oxidoreductase (EC 1.8.1.9), encoded by CCDC5180_3583.

Genes: CCDC5180_3583, CCDC5180_0923, CCDC5180_1350, CCDC5180_1180, CCDC5180_1181, CCDC5180_0066, CCDC5180_2093, CCDC5180_1038, CCDC5180_1938